One subsystem of Path2Models BMID000000141178, a genome-scale metabolic model of Lactobacillus acidophilus (strain ATCC 700396 / NCK56 / N2 / NCFM): 25 reactions and 30 genes.
The model assigns no subsystems; reactions are grouped by the KEGG pathway of their KEGG reaction, so a group may be only a fragment of its pathway. Arrows are two-way because the pipeline did not curate directions.

- (6S)-5,6,7,8-tetrahydrofolate + N-formylmethionyl-tRNA(fMet) ⇌ 10-formyltetrahydrofolate(2-) + Met-tRNA(Met) in the intracellular. 10-Formyltetrahydrofolate:L-methionyl-tRNA N-formyltransferase (EC 2.1.2.9), encoded by LBA1321.
- H(+) + diphosphate(3-) + AMP + Met-tRNA(Met) ⇌ ATP + L-methionine zwitterion + tRNA(Met) in the intracellular. L-Methionine:tRNAMet ligase (AMP-forming) (EC 6.1.1.10), encoded by LBA0213.
- H(+) + ATP + L-cysteine zwitterion + tRNA(Cys) ⇌ diphosphate(3-) + AMP + L-cysteinyl-tRNA(Cys) in the intracellular. L-Cysteine:tRNA(Cys) ligase (AMP-forming) (EC 6.1.1.16), encoded by LBA0348.
- H(+) + diphosphate(3-) + AMP + L-isoleucyl-tRNA(Ile) ⇌ L-isoleucine zwitterion + ATP + tRNA(Ile) in the intracellular. L-Isoleucine:tRNA(Ile) ligase (AMP-forming) (EC 6.1.1.5), encoded by LBA0817.
- H(+) + diphosphate(3-) + AMP + Asn-tRNA(Asn) ⇌ L-asparagine zwitterion + ATP + tRNA(Asn) in the intracellular. L-Asparagine:tRNA(Asn) ligase (AMP-forming) (EC 6.1.1.22), encoded by LBA1162.
- H(+) + diphosphate(3-) + AMP + L-histidyl-tRNA(His) ⇌ L-histidine zwitterion + ATP + tRNA(His) in the intracellular. L-Histidine:tRNA(His) ligase (AMP-forming) (EC 6.1.1.21), encoded by LBA0935.
- H(+) + diphosphate(3-) + AMP + L-phenylalanyl-tRNA(Phe) ⇌ ATP + tRNA(Phe) + L-phenylalanine in the intracellular. L-Phenylalanine:tRNA(Ala) ligase (AMP-forming) (EC 6.1.1.20), encoded by LBA1518 or LBA1519 or MetaCyc_GJO8_2457_MONOMER.
- 2 H(+) + diphosphate(3-) + AMP + Arg-tRNA(Arg) ⇌ ATP + L-argininium(1+) + tRNA(Arg) in the intracellular. L-Arginine:tRNA(Arg) ligase (AMP-forming) (EC 6.1.1.19), encoded by LBA1600.
- H(+) + diphosphate(3-) + AMP + glycyl-tRNA(Gly) ⇌ glycine + ATP + tRNA(Gly) in the intracellular. glycine:tRNA(Gly) ligase (AMP-forming) (EC 6.1.1.14), encoded by LBA1198 or LBA1199 or MetaCyc_GJO8_1940_MONOMER.
- ATP + L-aspartate(1-) + tRNA(Asp) ⇌ diphosphate(3-) + AMP + L-aspartyl-tRNA(Asn) in the intracellular. L-Aspartate:tRNA(Asp) ligase (AMP-forming) (EC 6.1.1.12, 6.1.1.23), encoded by LBA0936 or MetaCyc_GJO8_1529_MONOMER.
- H2O + ATP + L-glutamine zwitterion + L-aspartyl-tRNA(Asn) ⇌ 2 H(+) + ADP + L-glutamate + Asn-tRNA(Asn) + phosphate in the intracellular. Asp-tRNA(Asn):L-glutamine amido-ligase (ADP-forming) (EC 6.3.5.6), encoded by LBA0531 or LBA0532 or LBA0533.
- H2O + ATP + L-glutamine zwitterion + L-glutamyl-tRNA(Glu) ⇌ 2 H(+) + ADP + L-glutamate + Gln-tRNA(Gln) + phosphate in the intracellular. Glu-tRNA(Gln):L-glutamine amido-ligase(ADP-forming) (EC 6.3.5.7), encoded by LBA0531 or LBA0532 or LBA0533 or MetaCyc_GJO8_886_MONOMER or MetaCyc_GJO8_887_MONOMER.
- H(+) + diphosphate(3-) + AMP + Gln-tRNA(Gln) ⇌ ATP + L-glutamine zwitterion + tRNA(Gln) in the intracellular. L-Glutamine:tRNA(Gln) ligase (AMP-forming) (EC 6.1.1.18), no gene assigned.
- H(+) + ATP + tRNA(Gln) + L-glutamate ⇌ diphosphate(3-) + AMP + L-glutamyl-tRNA(Glu) in the intracellular. L-Glutamate:tRNA(Gln) ligase (AMP-forming) (EC 6.1.1.24), encoded by LBA0347.
- ATP + L-glutamate + tRNA(Glu) ⇌ diphosphate(3-) + AMP + L-glutamyl-tRNA(Glu) in the intracellular. L-glutamate:tRNA(Glu) ligase (AMP-forming) (EC 6.1.1.17, 6.1.1.24), encoded by LBA0347.
- H(+) + diphosphate(3-) + AMP + L-seryl-tRNA(Ser) ⇌ ATP + L-serine + tRNA(Ser) in the intracellular. L-Serine:tRNA(Ser) ligase (AMP-forming) (EC 6.1.1.11), encoded by LBA1626.
- H(+) + ATP + L-serine + tRNA(Sec) ⇌ diphosphate(3-) + AMP + L-seryl-tRNA(Sec) in the intracellular. L-serine:tRNASec ligase (AMP-forming) (EC 6.1.1.11), encoded by LBA1626.
- H(+) + diphosphate(3-) + AMP + L-valyl-tRNA(Val) ⇌ L-valine zwitterion + ATP + tRNA(Val) in the intracellular. L-Valine:tRNAVal ligase (AMP-forming) (EC 6.1.1.9), encoded by LBA0794.
- H(+) + diphosphate(3-) + AMP + Ala-tRNA(Ala) ⇌ ATP + L-alanine zwitterion + tRNA(Ala) in the intracellular. L-Alanine:tRNA(Ala) ligase (AMP-forming) (EC 6.1.1.7), encoded by LBA0417.
- H(+) + ATP + L-lysinium(1+) + MNXM95609 ⇌ diphosphate(3-) + AMP + L-lysyl-tRNA(Lys) in the intracellular. L-Lysine:tRNALys ligase (AMP-forming) (EC 6.1.1.6), encoded by LBA0281.
- H(+) + diphosphate(3-) + AMP + Leu-tRNA(Leu) ⇌ L-leucine zwitterion + ATP + tRNA(Leu) in the intracellular. L-Leucine:tRNA(Leu) ligase (AMP-forming) (EC 6.1.1.4), encoded by LBA1617.
- H(+) + diphosphate(3-) + AMP + L-threonyl-tRNA(Thr) ⇌ L-threonine zwitterion + ATP + tRNA(Thr) in the intracellular. L-Threonine:tRNA(Thr) ligase (AMP-forming) (EC 6.1.1.3), encoded by LBA1543.
- H(+) + diphosphate(3-) + AMP + L-tryptophyl-tRNA(Trp) ⇌ ATP + tRNA(Trp) + L-tryptophan zwitterion in the intracellular. L-Tryptophan -tRNA(Trp) ligase (AMP-forming) (EC 6.1.1.2), encoded by LBA0209.
- H(+) + diphosphate(3-) + AMP + L-tyrosyl-tRNA(Tyr) ⇌ ATP + L-tyrosine zwitterion + tRNA(Tyr) in the intracellular. L-Tyrosine:tRNA(Tyr) ligase (AMP-forming) (EC 6.1.1.1), encoded by LBA0192.
- H(+) + diphosphate(3-) + AMP + L-prolyl-tRNA(Pro) ⇌ L-proline + ATP + tRNA(Pro) in the intracellular. L-proline:tRNA(Pro) ligase (AMP-forming) (EC 6.1.1.15), encoded by LBA1262.

Subsystem: Aminoacyl-tRNA biosynthesis